Aminobenzoate degradation - Lacticaseibacillus paracasei Zhang
KEGG pathway lcz00627
Organism: Lacticaseibacillus paracasei Zhang (Prokaryotes > Bacteria > Bacilli > Lacticaseibacillus)
Derived from the reference map by orthology, which does not show that the pathway is active here.
Class: Metabolism > Xenobiotics biodegradation and metabolism

Reactions:
  Benzoyl phosphate => Benzoate. Benzoyl phosphate + H2O <=> Benzoate + Orthophosphate (R01421, EC 3.6.1.7). Catalysed by acylphosphatase: LCAZH_1666.
  Benzamide => Benzoate. Benzamide + H2O <=> Benzoate + Ammonia (R05590, EC 3.5.1.4). Catalysed by amidase: LCAZH_2253.
